One subsystem of Saccharomyces cerevisiae S288C_GCF_000146045.2.seed (wupeng1998/PEAR), a genome-scale metabolic model of Saccharomyces cerevisiae S288C: 9 reactions and 9 genes.
The model file names no subsystems; reactions are grouped by the subsystem or pathway that their identifiers have in BiGG, VMH, KEGG or MetaCyc, so a group may be only a fragment of its pathway.

reaction | equation | compartment | EC | gene rule | PMID
5-methyltetrahydrofolate:NADP+ oxidoreductase | NADP + 5-Methyltetrahydrofolate <=> NADPH + H+ + 5-10-Methylenetetrahydrofolate | cytosol | 1.5.1.20 | NP_011390.2 or NP_015302.1 | -
5,10-methylenetetrahydrofolate:NADP+ oxidoreductase | NADP + 5-10-Methylenetetrahydrofolate <=> NADPH + 5-10-Methenyltetrahydrofolate | cytosol | 1.5.1.5 | NP_009640.1 or NP_011720.3 | -
5,10-Methenyltetrahydrofolate 5-hydrolase(decyclizing) | H2O + 5-10-Methenyltetrahydrofolate <=> H+ + 10-Formyltetrahydrofolate | cytosol | 3.5.4.9 | NP_009640.1 or NP_011720.3 | -
rxn03005 | 2 H+ + Tetrahydrofolate + N-Formyl-GAR <=> H2O + 5-10-Methenyltetrahydrofolate + GAR | cytosol | 2.1.2.2 | NP_010696.3 | -
S-Aminomethyldihydrolipoylprotein:(6S)-tetrahydrofolate aminomethyltransferase (ammonia-forming) | H2O + 5-10-Methenyltetrahydrofolate <=> H+ + 5-Formyltetrahydrofolate | cytosol | 2.1.2.10 | NP_009822.4 or NP_013159.1 | -
5-Formyltetrahydrofolate cyclo-ligase (ADP-forming) | ATP + 5-Formyltetrahydrofolate => ADP + Phosphate + 5-10-Methenyltetrahydrofolate | cytosol | 6.3.3.2 | NP_011110.1 | -
Formate:tetrahydrofolate ligase (ADP-forming) | ATP + Formate + Tetrahydrofolate => ADP + Phosphate + 10-Formyltetrahydrofolate | cytosol | 6.3.4.3 | NP_009640.1 or NP_011720.3 | -
5,6,7,8-Tetrahydrofolate:NADP+ oxidoreductase | NADP + Tetrahydrofolate <=> NADPH + H+ + Dihydrofolate | cytosol | 1.5.1.3 | NP_014879.1 | -
Dihydrofolate:NADP+ oxidoreductase | NADP + Dihydrofolate <=> NADPH + H+ + Folate | cytosol | 1.5.1.3 | NP_014879.1 | -

Subsystem: One carbon pool by folate